Inorganic Sulfur Assimilation in Photobacterium profundum SS9
Subsystem of Photobacterium_profundum_SS9_SEED_model (yw595/SEED), a genome-scale metabolic model of Photobacterium profundum SS9. It holds 6 reactions and 9 genes.

1. ATP:sulfate adenylyltransferase, EC 2.7.7.4
   ATP + Sulfate + H+ <=> PPi + APS  (cytosol)
   Genes: peg.5517 and peg.5518

2. ATP:adenylylsulfate 3'-phosphotransferase, EC 2.7.1.25
   ATP + APS <=> ADP + 3-phosphoadenylylsulfate  (cytosol)
   Genes: peg.5515

3. adenosine 3',5'-bisphosphate,sulfite:oxidized-thioredoxin oxidoreductase, EC 1.8.4.8
   3-phosphoadenylylsulfate + trdrd => Adenosine 3-5-bisphosphate + Sulfite + trdox  (cytosol)
   Genes: peg.5526

4. Adenosine 3',5'-bisphosphate 3'(2')-phosphohydrolase, EC 3.1.3.7
   H2O + Adenosine 3-5-bisphosphate => Phosphate + AMP + H+  (cytosol)
   Genes: (peg.5514) or (peg.5654)

5. hydrogen-sulfide:NADP+ oxidoreductase, EC 1.8.2.2
   3 NADPH + 4 H+ + Sulfite => 3 H2O + 3 NADP + H2S  (cytosol)
   Genes: peg.5527 and peg.5528

6. Ferredoxin:NADP+ oxidoreductase, EC 1.18.1.2
   NADP + H+ + Reducedferredoxin <=> NADPH + Oxidizedferredoxin  (cytosol)
   Genes: peg.2461

Genes: peg.5526, peg.5517, peg.5518, peg.2461, peg.5514, peg.5654, peg.5515, peg.5527, peg.5528